KBase model GCF_000023865.1: Alternate Carbon Metabolism
Organism: Saccharomonospora viridis DSM 43017
4 reactions and 6 genes.
The model file names no subsystems; reactions are grouped by the subsystem or pathway that their identifiers have in BiGG, VMH, KEGG or MetaCyc, so a group may be only a fragment of its pathway.

reaction | equation | compartment | EC | gene rule | PMID
Lactose galactohydrolase | H2O + LACT <-> D-Glucose + Galactose | cytosol | 3.2.1.108, 3.2.1.23 | SVIR_RS06960 and SVIR_RS13820 | -
Glycolate oxidase | Glycolate + Ubiquinone-8 <-> Glyoxalate + Ubiquinol-8 | cytosol | - | SVIR_RS14765 and SVIR_RS01135 and SVIR_RS01145 and SVIR_RS01140 | -
Glycolate oxidase | Glycolate + Menaquinone 8 -> Glyoxalate + Menaquinol 8 | cytosol | - | SVIR_RS14765 and SVIR_RS01135 and SVIR_RS01145 and SVIR_RS01140 | -
Glycolate oxidase | Glycolate + 2-Demethylmenaquinone 8 -> Glyoxalate + 2-Demethylmenaquinol 8 | cytosol | - | SVIR_RS14765 and SVIR_RS01135 and SVIR_RS01145 and SVIR_RS01140 | -

Genes: SVIR_RS06960, SVIR_RS13820, SVIR_RS14765, SVIR_RS01135, SVIR_RS01145, SVIR_RS01140